Cardiolipin Biosynthesis CL(a-15:0/18:2(9Z,11Z)/24:0/a-25:0) (SMP0702178)

Organism: Rattus norvegicus
Category: Metabolite Pathway / Metabolic
Propagated by homology from SMP0242020

Description:
Cardiolipin (CL) is an important component of the inner mitochondrial membrane where it constitutes about 20% of the total lipid composition. It is essential for the optimal function of numerous enzymes that are involved in mitochondrial energy metabolism (Wikipedia). Cardiolipin biosynthesis occurs mainly in the mitochondria, but there also exists an alternative synthesis route for CDP-diacylglycerol that takes place in the endoplasmic reticulum. This second route may supplement this pathway. All membrane-localized enzymes are coloured dark green in the image. First, dihydroxyacetone phosphate (or glycerone phosphate) from glycolysis is used by the cytosolic enzyme glycerol-3-phosphate dehydrogenase [NAD(+)] to synthesize sn-glycerol 3-phosphate. Second, the mitochondrial outer membrane enzyme glycerol-3-phosphate acyltransferase esterifies an acyl-group to the sn-1 position of sn-glycerol 3-phosphate to form 1-acyl-sn-glycerol 3-phosphate (lysophosphatidic acid or LPA). Third, the enzyme 1-acyl-sn-glycerol-3-phosphate acyltransferase converts LPA into phosphatidic acid (PA or 1,2-diacyl-sn-glycerol 3-phosphate) by esterifying an acyl-group to the sn-2 position of the glycerol backbone. PA is then transferred to the inner mitochondrial membrane to continue cardiolipin synthesis. Fourth, magnesium-dependent phosphatidate cytidylyltransferase catalyzes the conversion of PA into CDP-diacylglycerol. Fifth, CDP-diacylglycerol--glycerol-3-phosphate 3-phosphatidyltransferase synthesizes phosphatidylglycerophosphate (PGP). Sixth, phosphatidylglycerophosphatase and protein-tyrosine phosphatase dephosphorylates PGP to form phosphatidylglycerol (PG). Last, cardiolipin synthase catalyzes the synthesis of cardiolipin by transferring a phosphatidyl group from a second CDP-diacylglycerol to PG. It requires a divalent metal cation cofactor.

References:
PMID 15057822, PMID 22673903, PMID 15489334, PMID 15632090